A KEGG organism pathway
Organism: Enterobacteriaceae bacterium FGI 57 (Prokaryotes > Bacteria > Enterobacteria > unclassified Enterobacteriaceae)
Genes are placed on KEGG's reference pathway by orthology. The organism may not use every step.

Reactions
* sn-Glycerol 3-phosphate => 1-Acyl-sn-glycerol 3-phosphate. sn-Glycerol 3-phosphate + Acyl-CoA <=> 1-Acyl-sn-glycerol 3-phosphate + CoA (R00851, EC 2.3.1.15). Catalysed by glycerol-3-phosphate O-acyltransferase: D782_4224.
* 1-Acyl-sn-glycerol 3-phosphate => Phosphatidate. Phosphatidate + CoA <=> 1-Acyl-sn-glycerol 3-phosphate + Acyl-CoA (R02241, EC 2.3.1.51). Catalysed by 1-acyl-sn-glycerol-3-phosphate acyltransferase: D782_0669.
* Glycerol => sn-Glycerol 3-phosphate. ATP + Glycerol <=> ADP + sn-Glycerol 3-phosphate (R00847, EC 2.7.1.30). Catalysed by glycerol kinase: D782_0061.
* Acyl phosphate + sn-Glycerol 3-phosphate => 1-Acyl-sn-glycerol 3-phosphate. Acyl phosphate + sn-Glycerol 3-phosphate <=> 1-Acyl-sn-glycerol 3-phosphate + Orthophosphate (R12241, EC 2.3.1.275). Catalysed by acyl phosphate:glycerol-3-phosphate acyltransferase: D782_0630.
* 1,2-Diacyl-sn-glycerol => Phosphatidate. ATP + 1,2-Diacyl-sn-glycerol <=> ADP + Phosphatidate (R02240, EC 2.7.1.107). Catalysed by diacylglycerol kinase (ATP): D782_4223.
* Digalactosyl-diacylglycerol => 1,2-Diacyl-3-beta-D-galactosyl-sn-glycerol. Digalactosyl-diacylglycerol + H2O <=> 1,2-Diacyl-3-beta-D-galactosyl-sn-glycerol + D-Galactose (R04470, EC 3.2.1.22). Catalysed by alpha-galactosidase: D782_1785.
* Glycerol <=> Glycerone. Glycerol + NAD+ <=> Glycerone + NADH + H+ (R01034, EC 1.1.1.6). Catalysed by glycerol dehydrogenase: D782_4414.
* D-Glycerate => 2-Phospho-D-glycerate. D-Glycerate + ATP <=> 2-Phospho-D-glycerate + ADP (R08572, EC 2.7.1.165). Catalysed by glycerate 2-kinase: D782_0572, D782_0929.
* Glycerol <=> D-Glyceraldehyde. Glycerol + NADP+ <=> D-Glyceraldehyde + NADPH + H+ (R01041, EC 1.1.1.2). Catalysed by alcohol dehydrogenase (NADP+): D782_2145.
* Acyl-[acyl-carrier protein] => Acyl phosphate. Acyl-[acyl-carrier protein] + Orthophosphate <=> Acyl phosphate + Acyl-carrier protein (R12240, EC 2.3.1.274). Catalysed by phosphate acyltransferase: D782_2654.

Name of this pathway: Glycerolipid metabolism - Enterobacteriaceae bacterium FGI 57
KEGG pathway ebf00561
Class: Metabolism > Lipid metabolism
